bin_055 (David-Lee86/min-com-choc): fatty acid elongation -- saturated
Organism: an organism or community that the file does not name
5 reactions and 10 genes.

- a 3-oxoacyl-[acp] + NADPH + H+ -> a (3R)-3-hydroxyacyl-[acyl-carrier protein] + NADP+ in the cytosol. (3R)-3-Hydroxyacyl-[acyl-carrier-protein]:NADP+ oxidoreductase, encoded by bin_055_contig24_147238_147966_+.
- a (3R)-3-hydroxyacyl-[acyl-carrier protein] -> a trans-2-enoyl-[acyl-carrier protein] + H2O in the cytosol. 3-hydroxypalmitoyl-[acyl-carrier-protein] dehydratase, encoded by (bin_055_contig29_106406_109147_+) or (bin_055_contig24_143027_143470_+) or (bin_055_contig24_149837_150268_+) or (bin_055_contig29_109153_112560_+) or (bin_055_contig40_169686_170528_-).
- a trans-2-enoyl-[acyl-carrier protein] + NADH + H+ -> a 2,3,4-saturated fatty acyl-[acp] + NAD+ in the cytosol. enoyl-[acyl-carrier-protein] reductase (NADH), encoded by (bin_055_contig29_106406_109147_+) or (bin_055_contig24_145305_146276_+) or (bin_055_contig17_50202_50384_+) or (bin_055_contig17_49445_50185_+) or (bin_055_contig29_109153_112560_+).
- a 2,3,4-saturated fatty acyl-[acp] + a malonyl-[acp] + H+ -> a 3-oxoacyl-[acp] + CO2 + a soluble [acyl-carrier protein] in the cytosol. 3-oxoacyl-[acyl-carrier protein] synthase, encoded by bin_055_contig24_147985_149259_+.
- NADPH + a trans-2-enoyl-[acyl-carrier protein] + H+ -> a 2,3,4-saturated fatty acyl-[acp] + NADP+ in the cytosol. 2,3,4-saturated fatty acyl-[acp] dehydrogenase, encoded by (bin_055_contig29_106406_109147_+) or (bin_055_contig29_109153_112560_+).